Glycerophospholipid metabolism in Bacillus cereus TIAC219 (part 1 of 2)
Subsystem of AGORA2 Bacillus cereus TIAC219, a genome-scale metabolic model of Bacillus cereus TIAC219, version 2.01. It holds 202 reactions and 92 genes.

- 14-methyl-hexa-decanoyl-ACP + CoA <=> acyl carrier protein + fa12coa,Anteiso-C17:0 CoA Anteisoheptadecanoyl-CoA in the cytosol. 14-methyl-hexa-decanoyl-ACP[acyl-carrier-protein] transferase (EC 2.3.1.180), encoded by IAY_RS29120 or IAY_RS05075 or WP_000515908.1 or IAY_RS29145. MetaNetX MNXR53361.
- 2-methylbutanoyl-CoA(4-) + acyl carrier protein <=> 2-methylbutanoyl-ACP,2-methylbutyryl-ACP + CoA in the cytosol. 2-methylbutanoyl-CoA[acyl-carrier-protein] transferase (EC 2.3.1.180), encoded by IAY_RS29145 or WP_000515908.1 or IAY_RS29120 or IAY_RS05075. MetaNetX MNXR53357.
- 12-methyl-tetra-decanoyl-ACP + CoA <=> acyl carrier protein + fa4coa,Anteiso-C15:0 CoA Anteisopentadecanoyl-CoA in the cytosol. 12-methyl-tetra-decanoyl-ACP[acyl-carrier-protein] transferase (EC 2.3.1.180), encoded by IAY_RS29145 or WP_000515908.1 or IAY_RS29120 or IAY_RS05075. MetaNetX MNXR53360.
- acyl carrier protein + isobutyryl-CoA(4-) <=> 2-methylpropionyl-ACP,isobutyryl-ACP + CoA in the cytosol. 2-methylpropionyl-CoA[acyl-carrier-protein] transferase (EC 2.3.1.180), encoded by IAY_RS29145 or IAY_RS29120 or IAY_RS05075 or WP_000515908.1. MetaNetX MNXR53359.
- 14-methyl-pentadecanoyl-ACP + CoA <=> acyl carrier protein + fa6coa,Iso-C16:0 CoA Isohexadecanoyl-CoA in the cytosol. 14-methyl-pentadecanoyl-ACP[acyl-carrier-protein] transferase (EC 2.3.1.180), encoded by IAY_RS29145 or IAY_RS05075 or IAY_RS29120 or WP_000515908.1. MetaNetX MNXR53365.
- 15-methyl-hexa-decanoyl-ACP + CoA <=> acyl carrier protein + fa11coa, Iso-C17:0 CoA Isoheptadecanoyl-CoA in the cytosol. 15-methyl-hexa-decanoyl-ACP[acyl-carrier-protein] transferase (EC 2.3.1.180), encoded by IAY_RS05075 or IAY_RS29120 or WP_000515908.1 or IAY_RS29145. MetaNetX MNXR53363.
- 13-methyl-tetra-decanoyl-ACP + CoA <=> acyl carrier protein + fa3coa,Iso-C15:0 CoA Isopentadecanoyl-CoA in the cytosol. 13-methyl-tetra-decanoyl-ACP[acyl-carrier-protein] transferase (EC 2.3.1.180), encoded by IAY_RS29145 or WP_000515908.1 or IAY_RS29120 or IAY_RS05075. MetaNetX MNXR53362.
- 12-methyl-tridecanoyl-ACP + CoA <=> acyl carrier protein + fa1coa,Iso-C14:0 CoA Isotetradecanoyl-CoA in the cytosol. 12-methyl-tridecanoyl-ACP[acyl-carrier-protein] transferase (EC 2.3.1.180), encoded by IAY_RS05075 or IAY_RS29120 or WP_000515908.1 or IAY_RS29145. MetaNetX MNXR53364.
- acyl carrier protein + Isovaleryl-CoA <=> 3-methylbutanoyl-ACP,isovaleryl-ACP + CoA in the cytosol. 3-methylbutanoyl-CoA[acyl-carrier-protein] transferase (EC 2.3.1.180), encoded by WP_000515908.1 or IAY_RS29120 or IAY_RS05075 or IAY_RS29145. MetaNetX MNXR53358.
- CoA + Palmitoyl-ACP (n-C16:0ACP) <=> acyl carrier protein + Palmitoyl-CoA (n-C16:0CoA) in the cytosol. hexadecanoyl-ACP[acyl-carrier-protein] transferase (EC 2.3.1.180), encoded by WP_000515908.1 or IAY_RS05075 or IAY_RS29120 or IAY_RS29145. MetaNetX MNXR78083.
- CoA + Octadecanoyl-ACP (n-C18:0ACP) <=> acyl carrier protein + Stearoyl-CoA (n-C18:0CoA) in the cytosol. stearyl-ACP[acyl-carrier-protein] transferase (EC 2.3.1.180), encoded by IAY_RS29145 or IAY_RS05075 or IAY_RS29120 or WP_000515908.1. MetaNetX MNXR53368.
- CoA + Myristoyl-ACP (n-C14:0ACP) <=> acyl carrier protein + Tetradecanoyl-CoA (n-C14:0CoA) in the cytosol. tetradecanoyl-ACP[acyl-carrier-protein] transferase (EC 2.3.1.180), encoded by IAY_RS29120 or IAY_RS05075 or WP_000515908.1 or IAY_RS29145. MetaNetX MNXR53366.
- 1-tetradecanoyl-sn-glycerol 3-phosphate + Tetradecanoyl-CoA (n-C14:0CoA) => CoA + 1,2-ditetradecanoyl-sn-glycerol 3-phosphate in the cytosol. myristoyl-1-acylglycerol-3-phosphate O-acyltransferase (EC 2.3.1.51), encoded by IAY_RS20390 or WP_000277778.1 or IAY_RS09775 or WP_000616579.1. MetaNetX MNXR94333.
- CTP + H+ + 1,2-ditetradecanoyl-sn-glycerol 3-phosphate => CDP-1,2-ditetradecanoylglycerol + Diphosphate in the cytosol. CDP-diacylglycerol synthetase (n-C14:0) (EC 2.7.7.41), encoded by WP_000813589.1 or IAY_RS04925. MetaNetX MNXR82152.
- CDP-1,2-ditetradecanoylglycerol + Glycerol 3-phosphate => CMP + H+ + Phosphatidylglycerophosphate (ditetradecanoyl, n-C14:0) in the cytosol. Phosphatidylglycerol synthase (n-C14:0) (EC 2.7.8.5), encoded by WP_001052967.1 or IAY_RS04490. MetaNetX MNXR69693.
- H2O + Phosphatidylglycerophosphate (ditetradecanoyl, n-C14:0) => Phosphatidylglycerol (ditetradecanoyl, n-C14:0) + phosphate in the cytosol. phosphatidylglycerol phosphate phosphatase (n-C14:0) (EC 3.1.3.27), encoded by WP_000665102.1 or (IAY_RS16505 or IAY_RS20710 or IAY_RS27785 or WP_000868582.1). MetaNetX MNXR94243.
- 2 Phosphatidylglycerol (ditetradecanoyl, n-C14:0) <=> cardiolipin (tetratetradecanoyl, n-C14:0) + Glycerol in the cytosol. myristoyl-cardiolipin synthase (EC 2.7.8.-), encoded by IAY_RS33000 or IAY_RS14010 or IAY_RS12925 or WP_000591943.1 or IAY_RS16955 or IAY_RS25105. MetaNetX MNXR94338.
- 2 Phosphatidylglycerol (dihexadecanoyl, n-C16:0) <=> cardiolipin (tetrahexadecanoyl, n-C16:0) + Glycerol in the cytosol. palmitoyl-cardiolipin synthase (EC 2.7.8.-), encoded by IAY_RS25105 or IAY_RS16955 or WP_000591943.1 or IAY_RS14010 or IAY_RS12925 or IAY_RS33000. MetaNetX MNXR80553.
- 2 Phosphatidylglycerol (dioctadecanoyl, n-C18:0) <=> cardiolipin (tetraoctadecanoyl, n-C18:0) + Glycerol in the cytosol. stearoyl-cardiolipin synthase (EC 2.7.8.-), encoded by IAY_RS25105 or IAY_RS16955 or IAY_RS33000 or WP_000591943.1 or IAY_RS14010 or IAY_RS12925. MetaNetX MNXR80555.
- 2 Phosphatidylglycerol (12-methyl-tetradecanoyl, anteiso-C15) <=> cardiolipin (12-methyl-tetradecanoyl, anteiso-C15) + Glycerol in the cytosol. anteisopentadecanoyl-cardiolipin synthase (EC 2.7.8.-), encoded by IAY_RS16955 or IAY_RS25105 or IAY_RS33000 or IAY_RS12925 or IAY_RS14010 or WP_000591943.1. MetaNetX MNXR80560.
- 2 Phosphatidylglycerol (14-methyl-hexadecanoyl, anteiso-C17) <=> cardiolipin (14-methyl-hexadecanoyl, anteiso-C17) + Glycerol in the cytosol. anteisoheptadecanoyl-cardiolipin synthase (EC 2.7.8.-), encoded by IAY_RS16955 or IAY_RS25105 or IAY_RS14010 or IAY_RS12925 or WP_000591943.1 or IAY_RS33000. MetaNetX MNXR80557.
- 2 Phosphatidylglycerol (12-methyltridecanoyl, iso-C14) <=> cardiolipin (12-methyl-tridecanoyl, iso-C14) + Glycerol in the cytosol. isotetradecanoyl-cardiolipin synthase (EC 2.7.8.-), encoded by IAY_RS25105 or IAY_RS16955 or WP_000591943.1 or IAY_RS12925 or IAY_RS14010 or IAY_RS33000. MetaNetX MNXR80558.
- 2 Phosphatidylglycerol (13-methyltetradecanoyl, iso-C15) <=> cardiolipin (13-methyl-tetradecanoyl, iso-C15) + Glycerol in the cytosol. isopentadecanoyl-cardiolipin synthase (EC 2.7.8.-), encoded by IAY_RS25105 or IAY_RS16955 or WP_000591943.1 or IAY_RS12925 or IAY_RS14010 or IAY_RS33000. MetaNetX MNXR80559.
- 2 Phosphatidylglycerol (14-methylpentadecanoyl, iso-C16) <=> cardiolipin (14-methyl-pentadecanoyl, iso-C16) + Glycerol in the cytosol. isohexadecanoyl-cardiolipin synthase (EC 2.7.8.-), encoded by IAY_RS25105 or IAY_RS16955 or WP_000591943.1 or IAY_RS12925 or IAY_RS14010 or IAY_RS33000. MetaNetX MNXR80561.
- 2 Phosphatidylglycerol (15-methyl-hexadecanoyl, iso-C17) <=> cardiolipin (15-methyl-hexadecanoyl, iso-C17) + Glycerol in the cytosol. isoheptadecanoyl-cardiolipin synthase (EC 2.7.8.-), encoded by WP_000591943.1 or IAY_RS12925 or IAY_RS14010 or IAY_RS33000 or IAY_RS25105 or IAY_RS16955. MetaNetX MNXR80556.
- ATP + Glycerol => ADP + Glycerol 3-phosphate + H+ in the cytosol. Glycerol Kinase (EC 2.7.1.30), encoded by IAY_RS17625 or WP_000760013.1. Rhea 21647; KEGG R00847; MetaNetX MNXR100348.
- Dodecanoyl-ACP (n-C12:0ACP) + Glycerol 3-phosphate => 1-acyl-sn-glycerol 3-phosphate(2-) + acyl carrier protein in the cytosol. glycerol-3-phosphate acyltransferase (C12:0) (EC 2.3.1.15), encoded by (WP_000258974.1 or WP_000610879.1) or (IAY_RS03580 and IAY_RS05080). MetaNetX MNXR55513.
- 1-acyl-sn-glycerol 3-phosphate(2-) + Dodecanoyl-ACP (n-C12:0ACP) => acyl carrier protein + 1,2-didodecanoyl-sn-glycerol 3-phosphate in the cytosol. 1-tetradecanoyl-sn-glycerol 3-phosphate O-acyltransferase (n-C12:0) (EC 2.3.1.51), encoded by IAY_RS20390 or WP_000277778.1 or WP_000616579.1 or IAY_RS09775. MetaNetX MNXR68311.
- CTP + H+ + 1,2-didodecanoyl-sn-glycerol 3-phosphate => CDP-1,2-didodecanoylglycerol + Diphosphate in the cytosol. CDP-diacylglycerol synthetase (n-C12:0) (EC 2.7.7.41), encoded by WP_000813589.1 or IAY_RS04925. MetaNetX MNXR68647.
- CDP-1,2-didodecanoylglycerol + Glycerol 3-phosphate => CMP + H+ + Phosphatidylglycerophosphate (didodecanoyl, n-C12:0) in the cytosol. Phosphatidylglycerol synthase (n-C12:0) (EC 2.7.8.5), encoded by IAY_RS04490 or WP_001052967.1. MetaNetX MNXR69692.
- H2O + Phosphatidylglycerophosphate (didodecanoyl, n-C12:0) => Phosphatidylglycerol (didodecanoyl, n-C12:0) + phosphate in the cytosol. phosphatidylglycerol phosphate phosphatase (n-C14:0) (EC 3.1.3.27), encoded by WP_000665102.1 or (IAY_RS16505 or IAY_RS27785 or IAY_RS20710 or WP_000868582.1). MetaNetX MNXR69680.
- CDP-1,2-didodecanoylglycerol + L-serine => CMP + H+ + phosphatidylserine (didodecanoyl, n-C12:0) in the cytosol. Phosphatidylserine syntase (n-C12:0) (EC 2.7.8.8), encoded by IAY_RS15880 or IAY_RS17930 or WP_002082994.1 or WP_000285417.1. MetaNetX MNXR69812.
- H+ + phosphatidylserine (didodecanoyl, n-C12:0) => CO2 + phosphatidylethanolamine (didodecanoyl, n-C12:0) in the cytosol. Phosphatidylserine decarboxylase (n-C12:0) (EC 4.1.1.65), encoded by IAY_RS07510. MetaNetX MNXR84034.
- 1-acyl-sn-glycerol 3-phosphate(2-) + H2O => laurate + Glycerol 3-phosphate + H+ in the cytosol. Lysophospholipase L1 (2-acylglycerophosphotidate, n-C12:0) (EC 3.1.1.5), encoded by IAY_RS27775 or IAY_RS13765. MetaNetX MNXR3269.
- Glycerol 3-phosphate + Myristoyl-ACP (n-C14:0ACP) => 1-tetradecanoyl-sn-glycerol 3-phosphate + acyl carrier protein in the cytosol. glycerol-3-phosphate acyltransferase (C14:0) (EC 2.3.1.15), encoded by (WP_000258974.1 or WP_000610879.1) or (IAY_RS05080 and IAY_RS03580). MetaNetX MNXR69065.
- 1-tetradecanoyl-sn-glycerol 3-phosphate + Myristoyl-ACP (n-C14:0ACP) => acyl carrier protein + 1,2-ditetradecanoyl-sn-glycerol 3-phosphate in the cytosol. 1-tetradecanoyl-sn-glycerol 3-phosphate O-acyltransferase (n-C14:0) (EC 2.3.1.51), encoded by IAY_RS20390 or WP_000277778.1 or IAY_RS09775 or WP_000616579.1. MetaNetX MNXR81582.
- 1-tetradecanoyl-sn-glycerol 3-phosphate + H2O => Glycerol 3-phosphate + H+ + tetradecanoate (n-C14:0) in the cytosol. Lysophospholipase L1 (2-acylglycerophosphotidate, n-C14:0) (EC 3.1.1.5), encoded by IAY_RS13765 or IAY_RS27775. MetaNetX MNXR3270.
- Glycerol 3-phosphate + cis-tetradec-7-enoyl-[acyl-carrier protein] (n-C14:1) => 1-tetradec-7-enoyl-sn-glycerol 3-phosphate + acyl carrier protein in the cytosol. glycerol-3-phosphate acyltransferase (C14:1) (EC 2.3.1.15), encoded by (WP_000610879.1 or WP_000258974.1) or (IAY_RS05080 and IAY_RS03580). MetaNetX MNXR69066.
- 1-tetradec-7-enoyl-sn-glycerol 3-phosphate + cis-tetradec-7-enoyl-[acyl-carrier protein] (n-C14:1) => acyl carrier protein + 1,2-ditetradec-7-enoyl-sn-glycerol 3-phosphate in the cytosol. 1-tetradec-7-enoyl-sn-glycerol 3-phosphate O-acyltransferase (n-C14:1) (EC 2.3.1.51), encoded by IAY_RS20390 or WP_000277778.1 or WP_000616579.1 or IAY_RS09775. MetaNetX MNXR68313.
- CTP + H+ + 1,2-ditetradec-7-enoyl-sn-glycerol 3-phosphate => CDP-1,2-ditetradec-7-enoylglycerol + Diphosphate in the cytosol. CDP-diacylglycerol synthetase (n-C14:1) (EC 2.7.7.41), encoded by IAY_RS04925 or WP_000813589.1. MetaNetX MNXR68649.
- CDP-1,2-ditetradec-7-enoylglycerol + Glycerol 3-phosphate => CMP + H+ + Phosphatidylglycerophosphate (ditetradec-7-enoyl, n-C14:1) in the cytosol. Phosphatidylglycerol synthase (n-C14:1) (EC 2.7.8.5), encoded by IAY_RS04490 or WP_001052967.1. MetaNetX MNXR69694.
- H2O + Phosphatidylglycerophosphate (ditetradec-7-enoyl, n-C14:1) => Phosphatidylglycerol (ditetradec-7-enoyl, n-C14:1) + phosphate in the cytosol. phosphatidylglycerol phosphate phosphatase (n-C14:1) (EC 3.1.3.27), encoded by WP_000665102.1 or (IAY_RS27785 or IAY_RS20710 or IAY_RS16505 or WP_000868582.1). MetaNetX MNXR94244.
- CDP-1,2-ditetradec-7-enoylglycerol + L-serine => CMP + H+ + phosphatidylserine (ditetradec-7-enoyl, n-C14:1) in the cytosol. Phosphatidylserine syntase (n-C14:1) (EC 2.7.8.8), encoded by WP_000285417.1 or WP_002082994.1 or IAY_RS15880 or IAY_RS17930. MetaNetX MNXR69814.
- H+ + phosphatidylserine (ditetradec-7-enoyl, n-C14:1) => CO2 + phosphatidylethanolamine (ditetradec-7-enoyl, n-C14:1) in the cytosol. Phosphatidylserine decarboxylase (n-C14:1) (EC 4.1.1.65), encoded by IAY_RS07510. MetaNetX MNXR94266.
- 1-tetradec-7-enoyl-sn-glycerol 3-phosphate + H2O => Glycerol 3-phosphate + H+ + tetradecenoate (n-C14:1) in the cytosol. Lysophospholipase L1 (2-acylglycerophosphotidate, n-C14:1) (EC 3.1.1.5), encoded by IAY_RS27775 or IAY_RS13765. MetaNetX MNXR69333.
- Glycerol 3-phosphate + Palmitoyl-ACP (n-C16:0ACP) => 1-hexadecanoyl-sn-glycerol 3-phosphate + acyl carrier protein in the cytosol. glycerol-3-phosphate acyltransferase (C16:0) (EC 2.3.1.15), encoded by (WP_000258974.1 or WP_000610879.1) or (IAY_RS03580 and IAY_RS05080). MetaNetX MNXR69067.
- 1-hexadecanoyl-sn-glycerol 3-phosphate + Palmitoyl-CoA (n-C16:0CoA) => CoA + 1,2-dihexadecanoyl-sn-glycerol 3-phosphate in the cytosol. palmitoyl-1-acylglycerol-3-phosphate O-acyltransferase (EC 2.3.1.51), encoded by WP_000277778.1 or IAY_RS20390 or WP_000616579.1 or IAY_RS09775. MetaNetX MNXR94332.
- CTP + H+ + 1,2-dihexadecanoyl-sn-glycerol 3-phosphate => CDP-1,2-dihexadecanoylglycerol + Diphosphate in the cytosol. CDP-diacylglycerol synthetase (n-C16:0) (EC 2.7.7.41), encoded by IAY_RS04925 or WP_000813589.1. MetaNetX MNXR82153.
- CDP-1,2-dihexadecanoylglycerol + Glycerol 3-phosphate => CMP + H+ + Phosphatidylglycerophosphate (dihexadecanoyl, n-C16:0) in the cytosol. Phosphatidylglycerol synthase (n-C16:0) (EC 2.7.8.5), encoded by WP_001052967.1 or IAY_RS04490. MetaNetX MNXR69695.
- H2O + Phosphatidylglycerophosphate (dihexadecanoyl, n-C16:0) => Phosphatidylglycerol (dihexadecanoyl, n-C16:0) + phosphate in the cytosol. phosphatidylglycerol phosphate phosphatase (n-C16:0) (EC 3.1.3.27), encoded by WP_000665102.1 or (IAY_RS27785 or IAY_RS20710 or IAY_RS16505 or WP_000868582.1). MetaNetX MNXR69683.
- CDP-1,2-dihexadecanoylglycerol + L-serine => CMP + H+ + phosphatidylserine (dihexadecanoyl, n-C16:0) in the cytosol. Phosphatidylserine syntase (n-C16:0) (EC 2.7.8.8), encoded by IAY_RS17930 or IAY_RS15880 or WP_002082994.1 or WP_000285417.1. MetaNetX MNXR69815.
- H+ + phosphatidylserine (dihexadecanoyl, n-C16:0) => CO2 + phosphatidylethanolamine (dihexadecanoyl, n-C16:0) in the cytosol. Phosphatidylserine decarboxylase (n-C16:0) (EC 4.1.1.65), encoded by IAY_RS07510. MetaNetX MNXR69804.
- 1-hexadecanoyl-sn-glycerol 3-phosphate + Palmitoyl-ACP (n-C16:0ACP) => acyl carrier protein + 1,2-dihexadecanoyl-sn-glycerol 3-phosphate in the cytosol. 1-hexadecanoyl-sn-glycerol 3-phosphate O-acyltransferase (n-C16:0) (EC 2.3.1.51), encoded by WP_000277778.1 or IAY_RS20390 or IAY_RS09775 or WP_000616579.1. MetaNetX MNXR81583.
- 1-hexadecanoyl-sn-glycerol 3-phosphate + H2O => Glycerol 3-phosphate + H+ + Hexadecanoate (n-C16:0) in the cytosol. Lysophospholipase L1 (2-acylglycerophosphotidate, n-C16:0) (EC 3.1.1.5), encoded by IAY_RS27775 or IAY_RS13765. MetaNetX MNXR69334.
- Glycerol 3-phosphate + cis-hexadec-9-enoyl-[acyl-carrier protein] (n-C16:1) => 1-hexadec-9-enoyl-sn-glycerol 3-phosphate + acyl carrier protein in the cytosol. glycerol-3-phosphate acyltransferase (C16:1) (EC 2.3.1.15), encoded by (WP_000610879.1 or WP_000258974.1) or (IAY_RS05080 and IAY_RS03580). MetaNetX MNXR82925.
- 1-hexadec-9-enoyl-sn-glycerol 3-phosphate + cis-hexadec-9-enoyl-[acyl-carrier protein] (n-C16:1) => acyl carrier protein + 1,2-dihexadec-9-enoyl-sn-glycerol 3-phosphate in the cytosol. 1-hexadec-7-enoyl-sn-glycerol 3-phosphate O-acyltransferase (n-C16:1) (EC 2.3.1.51), encoded by WP_000277778.1 or IAY_RS20390 or IAY_RS09775 or WP_000616579.1. MetaNetX MNXR81585.
- CTP + H+ + 1,2-dihexadec-9-enoyl-sn-glycerol 3-phosphate => CDP-1,2-dihexadec-9-enoylglycerol + Diphosphate in the cytosol. CDP-diacylglycerol synthetase (n-C16:1) (EC 2.7.7.41), encoded by WP_000813589.1 or IAY_RS04925. MetaNetX MNXR68652.
- CDP-1,2-dihexadec-9-enoylglycerol + Glycerol 3-phosphate => CMP + H+ + Phosphatidylglycerophosphate (dihexadec-9-enoyl, n-C16:1) in the cytosol. Phosphatidylglycerol synthase (n-C16:1) (EC 2.7.8.5), encoded by IAY_RS04490 or WP_001052967.1. MetaNetX MNXR69697.
- H2O + Phosphatidylglycerophosphate (dihexadec-9-enoyl, n-C16:1) => Phosphatidylglycerol (dihexadec-9-enoyl, n-C16:1) + phosphate in the cytosol. phosphatidylglycerol phosphate phosphatase (n-C16:1) (EC 3.1.3.27), encoded by WP_000665102.1 or (IAY_RS27785 or IAY_RS20710 or IAY_RS16505 or WP_000868582.1). MetaNetX MNXR69685.
- CDP-1,2-dihexadec-9-enoylglycerol + L-serine => CMP + H+ + phosphatidylserine (dihexadec-9-enoyl, n-C16:1) in the cytosol. Phosphatidylserine syntase (n-C16:1) (EC 2.7.8.8), encoded by IAY_RS17930 or IAY_RS15880 or WP_000285417.1 or WP_002082994.1. MetaNetX MNXR69816.
- H+ + phosphatidylserine (dihexadec-9-enoyl, n-C16:1) => CO2 + phosphatidylethanolamine (dihexadec-9enoyl, n-C16:1) in the cytosol. Phosphatidylserine decarboxylase (n-C16:1) (EC 4.1.1.65), encoded by IAY_RS07510. MetaNetX MNXR84036.
- 1-hexadec-9-enoyl-sn-glycerol 3-phosphate + H2O => Glycerol 3-phosphate + H+ + Hexadecenoate (n-C16:1) in the cytosol. Lysophospholipase L1 (2-acylglycerophosphotidate, n-C16:1) (EC 3.1.1.5), encoded by IAY_RS13765 or IAY_RS27775. MetaNetX MNXR80380.
- Glycerol 3-phosphate + Octadecanoyl-ACP (n-C18:0ACP) => 1-octadecanoyl-sn-glycerol 3-phosphate + acyl carrier protein in the cytosol. glycerol-3-phosphate acyltransferase (C18:0) (EC 2.3.1.15), encoded by (WP_000610879.1 or WP_000258974.1) or (IAY_RS05080 and IAY_RS03580). MetaNetX MNXR82926.
- 1-octadecanoyl-sn-glycerol 3-phosphate + Stearoyl-CoA (n-C18:0CoA) => CoA + 1,2-dioctadecanoyl-sn-glycerol 3-phosphate in the cytosol. stearoyl-1-acylglycerol-3-phosphate O-acyltransferase (EC 2.3.1.51), encoded by IAY_RS09775 or WP_000616579.1 or IAY_RS20390 or WP_000277778.1. MetaNetX MNXR94334.
- CTP + H+ + 1,2-dioctadecanoyl-sn-glycerol 3-phosphate => CDP-1,2-dioctadecanoylglycerol + Diphosphate in the cytosol. CDP-diacylglycerol synthetase (n-C18:0) (EC 2.7.7.41), encoded by IAY_RS04925 or WP_000813589.1. MetaNetX MNXR82154.
- CDP-1,2-dioctadecanoylglycerol + Glycerol 3-phosphate => CMP + H+ + Phosphatidylglycerophosphate (dioctadecanoyl, n-C18:0) in the cytosol. Phosphatidylglycerol synthase (n-C18:0) (EC 2.7.8.5), encoded by IAY_RS04490 or WP_001052967.1. MetaNetX MNXR69698.
- H2O + Phosphatidylglycerophosphate (dioctadecanoyl, n-C18:0) => Phosphatidylglycerol (dioctadecanoyl, n-C18:0) + phosphate in the cytosol. phosphatidylglycerol phosphate phosphatase (n-C18:0) (EC 3.1.3.27), encoded by WP_000665102.1 or (WP_000868582.1 or IAY_RS20710 or IAY_RS27785 or IAY_RS16505). MetaNetX MNXR69686.
- CDP-1,2-dioctadecanoylglycerol + L-serine => CMP + H+ + phosphatidylserine (dioctadecanoyl, n-C18:0) in the cytosol. Phosphatidylserine syntase (n-C18:0) (EC 2.7.8.8), encoded by WP_002082994.1 or WP_000285417.1 or IAY_RS15880 or IAY_RS17930. MetaNetX MNXR69817.
- H+ + phosphatidylserine (dioctadecanoyl, n-C18:0) => CO2 + phosphatidylethanolamine (dioctadecanoyl, n-C18:0) in the cytosol. Phosphatidylserine decarboxylase (n-C18:0) (EC 4.1.1.65), encoded by IAY_RS07510. MetaNetX MNXR69806.
- H2O + 1,2-dioctadecanoyl-sn-glycerol 3-phosphate => 1,2-Diacyl-sn-glycerol (dioctadecanoyl, n-C18:0) + phosphate in the cytosol. Phosphatidate phosphatase (n-C18:0) (EC 3.1.3.4), no gene assigned. MetaNetX MNXR94236.
- 1,2-Diacyl-sn-glycerol (dioctadecanoyl, n-C18:0) + ATP => ADP + H+ + 1,2-dioctadecanoyl-sn-glycerol 3-phosphate in the cytosol. diacylglycerol kinase (n-C18:0) (EC 2.7.1.107), encoded by WP_000977679.1 or WP_000085771.1 or WP_000715473.1 or IAY_RS07330. MetaNetX MNXR94183.
- 1-octadecanoyl-sn-glycerol 3-phosphate + Octadecanoyl-ACP (n-C18:0ACP) => acyl carrier protein + 1,2-dioctadecanoyl-sn-glycerol 3-phosphate in the cytosol. 1-octadecanoyl-sn-glycerol 3-phosphate O-acyltransferase (n-C18:0) (EC 2.3.1.51), encoded by IAY_RS20390 or WP_000277778.1 or WP_000616579.1 or IAY_RS09775. MetaNetX MNXR81586.
- 1-octadecanoyl-sn-glycerol 3-phosphate + H2O => Glycerol 3-phosphate + H+ + octadecanoate (n-C18:0) in the cytosol. Lysophospholipase L1 (2-acylglycerophosphotidate, n-C18:0) (EC 3.1.1.5), encoded by IAY_RS27775 or IAY_RS13765. MetaNetX MNXR69336.
- Glycerol 3-phosphate + cis-octadec-11-enoyl-[acyl-carrier protein] (n-C18:1) => 1-octadec-11-enoyl-sn-glycerol 3-phosphate + acyl carrier protein in the cytosol. glycerol-3-phosphate acyltransferase (C18:1) (EC 2.3.1.15), encoded by (WP_000610879.1 or WP_000258974.1) or (IAY_RS05080 and IAY_RS03580). MetaNetX MNXR82928.
- 1-octadec-11-enoyl-sn-glycerol 3-phosphate + cis-octadec-11-enoyl-[acyl-carrier protein] (n-C18:1) => acyl carrier protein + 1,2-dioctadec-11-enoyl-sn-glycerol 3-phosphate in the cytosol. 1-octadec-7-enoyl-sn-glycerol 3-phosphate O-acyltransferase (n-C18:1) (EC 2.3.1.51), encoded by WP_000616579.1 or IAY_RS09775 or IAY_RS20390 or WP_000277778.1. MetaNetX MNXR81588.
- CTP + H+ + 1,2-dioctadec-11-enoyl-sn-glycerol 3-phosphate => CDP-1,2-dioctadec-11-enoylglycerol + Diphosphate in the cytosol. CDP-diacylglycerol synthetase (n-C18:1) (EC 2.7.7.41), encoded by WP_000813589.1 or IAY_RS04925. MetaNetX MNXR68654.
- CDP-1,2-dioctadec-11-enoylglycerol + Glycerol 3-phosphate => CMP + H+ + Phosphatidylglycerophosphate (dioctadec-11-enoyl, n-C18:1) in the cytosol. Phosphatidylglycerol synthase (n-C18:1) (EC 2.7.8.5), encoded by WP_001052967.1 or IAY_RS04490. MetaNetX MNXR69699.
- H2O + Phosphatidylglycerophosphate (dioctadec-11-enoyl, n-C18:1) => Phosphatidylglycerol (dioctadec-11-enoyl, n-C18:1) + phosphate in the cytosol. phosphatidylglycerol phosphate phosphatase (n-C18:1) (EC 3.1.3.27), encoded by WP_000665102.1 or (IAY_RS20710 or IAY_RS27785 or IAY_RS16505 or WP_000868582.1). MetaNetX MNXR69687.
- CDP-1,2-dioctadec-11-enoylglycerol + L-serine => CMP + H+ + phosphatidylserine (dioctadec-11-enoyl, n-C18:1) in the cytosol. Phosphatidylserine syntase (n-C18:1) (EC 2.7.8.8), encoded by IAY_RS15880 or IAY_RS17930 or WP_000285417.1 or WP_002082994.1. MetaNetX MNXR69818.
- H+ + phosphatidylserine (dioctadec-11-enoyl, n-C18:1) => CO2 + phosphatidylethanolamine (dioctadec-11-enoyl, n-C18:1) in the cytosol. Phosphatidylserine decarboxylase (n-C18:1) (EC 4.1.1.65), encoded by IAY_RS07510. MetaNetX MNXR69807.
- 1-octadec-11-enoyl-sn-glycerol 3-phosphate + H2O => Glycerol 3-phosphate + H+ + octadecenoate (n-C18:1) in the cytosol. Lysophospholipase L1 (2-acylglycerophosphotidate, n-C18:1) (EC 3.1.1.5), encoded by IAY_RS27775 or IAY_RS13765. MetaNetX MNXR69337.
- fa4coa,Anteiso-C15:0 CoA Anteisopentadecanoyl-CoA + Glycerol 3-phosphate + H+ => 1-anteisopentadecanoyl-sn-glycerol 3-phosphate (12-methyl-tetradecanoyl, anteiso-C15) + CoA in the cytosol. anteisopentadecanoyl-glycerol-3-phosphate O-acyltransferase (EC 2.3.1.15), encoded by (WP_000610879.1 or WP_000258974.1) or (IAY_RS05080 and IAY_RS03580). MetaNetX MNXR28666.
- 1-anteisopentadecanoyl-sn-glycerol 3-phosphate (12-methyl-tetradecanoyl, anteiso-C15) + fa4coa,Anteiso-C15:0 CoA Anteisopentadecanoyl-CoA => CoA + H+ + 1,2-dianteisopentadecanoyl-sn-glycerol 3-phosphate (12-methyl-tetradecanoyl, anteiso-C15) in the cytosol. anteisopentadecanoyl-1-acylglycerol-3-phosphate O-acyltransferase (EC 2.3.1.51), encoded by WP_000277778.1 or IAY_RS20390 or WP_000616579.1 or IAY_RS09775. MetaNetX MNXR28675.
- CTP + H+ + 1,2-dianteisopentadecanoyl-sn-glycerol 3-phosphate (12-methyl-tetradecanoyl, anteiso-C15) => CDP-1,2-dianteisopentadecanoylglycerol (12-methyl-tetradecanoyl, anteiso-C15) + Diphosphate in the cytosol. anteisopentadecanoyl-phosphatidate cytidylyltransferase (EC 2.7.7.41), encoded by IAY_RS04925 or WP_000813589.1. MetaNetX MNXR80505.
- CDP-1,2-dianteisopentadecanoylglycerol (12-methyl-tetradecanoyl, anteiso-C15) + Glycerol 3-phosphate => CMP + H+ + Phosphatidylglycerophosphate (12-methyl-tetradecanoyl, anteiso-C15) in the cytosol. anteisopentadecanoyl-CDPdiacylglycerolsn-glycerol-3-phosphate 3-phosphatidyltransferase (EC 2.7.8.5), encoded by IAY_RS04490 or WP_001052967.1. MetaNetX MNXR28720.
- H2O + Phosphatidylglycerophosphate (12-methyl-tetradecanoyl, anteiso-C15) => Phosphatidylglycerol (12-methyl-tetradecanoyl, anteiso-C15) + phosphate in the cytosol. anteisopentadecanoyl-Phosphatidylglycerophosphate phosphohydrolase (EC 3.1.3.27), encoded by WP_000665102.1 or (IAY_RS16505 or IAY_RS20710 or IAY_RS27785 or WP_000868582.1). MetaNetX MNXR28726.
- CDP-1,2-dianteisopentadecanoylglycerol (12-methyl-tetradecanoyl, anteiso-C15) + L-serine => CMP + H+ + Phosphatidylserine (12-methyl-tetradecanoyl, anteiso-C15) in the cytosol. anteisopentadecanoyl-CDPdiacylglycerol-serine O-phosphatidyltransferase (EC 2.7.8.8), encoded by IAY_RS15880 or IAY_RS17930 or WP_000285417.1 or WP_002082994.1. MetaNetX MNXR28687.
- H+ + Phosphatidylserine (12-methyl-tetradecanoyl, anteiso-C15) => CO2 + Phosphatidylethanolamine (12-methyl-tetradecanoyl, anteiso-C15) in the cytosol. anteisopentadecanoyl-phosphatidylserine decarboxylase (EC 4.1.1.65), encoded by IAY_RS07510. MetaNetX MNXR28693.
- fa12coa,Anteiso-C17:0 CoA Anteisoheptadecanoyl-CoA + Glycerol 3-phosphate => 1-anteisoheptadecanoyl-sn-glycerol 3-phosphate (14-methyl-hexadecanoyl, anteiso-C17) + CoA in the cytosol. anteisoheptadecanoyl-glycerol-3-phosphate O-acyltransferase (EC 2.3.1.15), encoded by (WP_000610879.1 or WP_000258974.1) or (IAY_RS05080 and IAY_RS03580). MetaNetX MNXR28663.
- 1-anteisoheptadecanoyl-sn-glycerol 3-phosphate (14-methyl-hexadecanoyl, anteiso-C17) + fa12coa,Anteiso-C17:0 CoA Anteisoheptadecanoyl-CoA => CoA + 1,2-dianteisoheptadecanoyl-sn-glycerol 3-phosphate (14-methyl-hexadecanoyl, anteiso-C17) in the cytosol. anteisoheptadecanoyl-1-acylglycerol-3-phosphate O-acyltransferase (EC 2.3.1.51), encoded by WP_000277778.1 or IAY_RS20390 or WP_000616579.1 or IAY_RS09775. MetaNetX MNXR28671.
- CTP + H+ + 1,2-dianteisoheptadecanoyl-sn-glycerol 3-phosphate (14-methyl-hexadecanoyl, anteiso-C17) => CDP-1,2-dianteisoheptadecanoylglycerol (14-methyl-hexadecanoyl, anteiso-C17) + Diphosphate in the cytosol. anteisoheptadecanoyl-phosphatidate cytidylyltransferase (EC 2.7.7.41), encoded by IAY_RS04925 or WP_000813589.1. MetaNetX MNXR80502.
- CDP-1,2-dianteisoheptadecanoylglycerol (14-methyl-hexadecanoyl, anteiso-C17) + Glycerol 3-phosphate => CMP + H+ + Phosphatidylglycerophosphate (14-methyl-hexadecanoyl, anteiso-C17) in the cytosol. anteisoheptadecanoyl-CDPdiacylglycerolsn-glycerol-3-phosphate 3-phosphatidyltransferase (EC 2.7.8.5), encoded by WP_001052967.1 or IAY_RS04490. MetaNetX MNXR28717.
- H2O + Phosphatidylglycerophosphate (14-methyl-hexadecanoyl, anteiso-C17) => Phosphatidylglycerol (14-methyl-hexadecanoyl, anteiso-C17) + phosphate in the cytosol. anteisoheptadecanoyl-Phosphatidylglycerophosphate phosphohydrolase (EC 3.1.3.27), encoded by WP_000665102.1 or (IAY_RS20710 or IAY_RS27785 or IAY_RS16505 or WP_000868582.1). MetaNetX MNXR28723.
- CDP-1,2-dianteisoheptadecanoylglycerol (14-methyl-hexadecanoyl, anteiso-C17) + L-serine => CMP + H+ + Phosphatidylserine (14-methyl-hexadecanoyl, anteiso-C17) in the cytosol. anteisoheptadecanoyl-CDPdiacylglycerol-serine O-phosphatidyltransferase (EC 2.7.8.8), encoded by IAY_RS15880 or IAY_RS17930 or WP_002082994.1 or WP_000285417.1. MetaNetX MNXR28684.
- H+ + Phosphatidylserine (14-methyl-hexadecanoyl, anteiso-C17) => CO2 + Phosphatidylethanolamine (14-methyl-hexadecanoyl, anteiso-C17) in the cytosol. anteisoheptadecanoyl-phosphatidylserine decarboxylase (EC 4.1.1.65), encoded by IAY_RS07510. MetaNetX MNXR28690.
- H2O + 1,2-dianteisoheptadecanoyl-sn-glycerol 3-phosphate (14-methyl-hexadecanoyl, anteiso-C17) => 1,2-Dianteisoheptadecanoyl-sn-glycerol + phosphate in the cytosol. anteisoheptadecanoyl-phosphatidic acid phosphatase (EC 3.1.3.4), no gene assigned. MetaNetX MNXR28696.
- 1,2-Dianteisoheptadecanoyl-sn-glycerol + UDPglucose <=> H+ + Monoglucosyl-1,2 dianteisoheptadecanoylglycerol + UDP in the cytosol. anteisoheptadecanoyl-UDP-glucosyltransferase (monoglucosyl), encoded by IAY_RS30340. MetaNetX MNXR80529.
- Monoglucosyl-1,2 dianteisoheptadecanoylglycerol + UDPglucose <=> Diglucosyl-1,2 dianteisoheptadecanoylglycerol + H+ + UDP in the cytosol. anteisoheptadecanoyl-UDP-glucosyltransferase (diglucosyl), encoded by IAY_RS30340. MetaNetX MNXR80520.
- 1,2-Dianteisoheptadecanoyl-sn-glycerol + ATP => ADP + H+ + 1,2-dianteisoheptadecanoyl-sn-glycerol 3-phosphate (14-methyl-hexadecanoyl, anteiso-C17) in the cytosol. anteisoheptadecanoyl-Diacylglycerol kinase (EC 2.7.1.107), encoded by IAY_RS07330 or WP_000715473.1 or WP_000085771.1 or WP_000977679.1. MetaNetX MNXR28711.